Cardiolipin Biosynthesis CL(22:5(4Z,7Z,10Z,13Z,16Z)/22:5(4Z,7Z,10Z,13Z,16Z)/20:4(5Z,8Z,11Z,14Z)/20:2(11Z,14Z)) (SMP0254203)

Organism: Homo sapiens
Category: Metabolite Pathway / Metabolic

Description
Cardiolipin (CL) is an important component of the inner mitochondrial membrane where it constitutes about 20% of the total lipid composition. It is essential for the optimal function of numerous enzymes that are involved in mitochondrial energy metabolism (Wikipedia). Cardiolipin biosynthesis occurs mainly in the mitochondria, but there also exists an alternative synthesis route for CDP-diacylglycerol that takes place in the endoplasmic reticulum. This second route may supplement this pathway. All membrane-localized enzymes are coloured dark green in the image. First, dihydroxyacetone phosphate (or glycerone phosphate) from glycolysis is used by the cytosolic enzyme glycerol-3-phosphate dehydrogenase [NAD(+)] to synthesize sn-glycerol 3-phosphate. Second, the mitochondrial outer membrane enzyme glycerol-3-phosphate acyltransferase esterifies an acyl-group to the sn-1 position of sn-glycerol 3-phosphate to form 1-acyl-sn-glycerol 3-phosphate (lysophosphatidic acid or LPA). Third, the enzyme 1-acyl-sn-glycerol-3-phosphate acyltransferase converts LPA into phosphatidic acid (PA or 1,2-diacyl-sn-glycerol 3-phosphate) by esterifying an acyl-group to the sn-2 position of the glycerol backbone. PA is then transferred to the inner mitochondrial membrane to continue cardiolipin synthesis. Fourth, magnesium-dependent phosphatidate cytidylyltransferase catalyzes the conversion of PA into CDP-diacylglycerol. Fifth, CDP-diacylglycerol--glycerol-3-phosphate 3-phosphatidyltransferase synthesizes phosphatidylglycerophosphate (PGP). Sixth, phosphatidylglycerophosphatase and protein-tyrosine phosphatase dephosphorylates PGP to form phosphatidylglycerol (PG). Last, cardiolipin synthase catalyzes the synthesis of cardiolipin by transferring a phosphatidyl group from a second CDP-diacylglycerol to PG. It requires a divalent metal cation cofactor.

References
PMID 16678169, PMID 21173190, PMID 22409430, PMID 18238778, PMID 24549054, PMID 7772607, PMID 14702039, PMID 17974005